Pathway: Metabolic pathways - Thioclava electrotropha (part 4 of 9)
KEGG pathway tec01100
Organism: Thioclava electrotropha (Prokaryotes > Bacteria > Alphaproteobacteria > Thioclava)
Projected from a reference pathway through KEGG orthologs, so not all of it need apply to this organism.

## 3-Hydroxypropionate bi-cycle (module M00376, partly present)
9. (R)-Methylmalonyl-CoA <=> Succinyl-CoA. Reaction R00833 (scpA), as in step 14 of module M00373.
10. Succinyl-CoA <=> Succinate. Reaction R00406. No gene is listed for this step.
11. Succinate <=> Fumarate. Reaction R02164 (AKL02_005555, AKL02_005565, sdhC, AKL02_005550), as in step 8 of module M00009.
12. Fumarate <=> (S)-Malate. Reaction R01082 (fumC), as in step 9 of module M00009.
13. (S)-Malate <=> L-Malyl-CoA. Reaction R00406. No gene is listed for this step.
14. L-Malyl-CoA <=> Acetyl-CoA + Glyoxylate. Reaction R00473 (AKL02_016915), as in step 10 of module M00373.
15. From the product of step 6: Propanoyl-CoA <=> L-erythro-3-Methylmalyl-CoA. Reaction R00934 (AKL02_016915), as in step 9 of module M00373.
16. L-erythro-3-Methylmalyl-CoA <=> 2-Methylfumaryl-CoA. Reaction R05076 (AKL02_005540), as in step 8 of module M00373.
17. 2-Methylfumaryl-CoA <=> 3-Methylfumaryl-CoA. Reaction R09283. No gene is listed for this step.
18. 3-Methylfumaryl-CoA <=> (3S)-Citramalyl-CoA. Reaction R09282. No gene is listed for this step.
19. (3S)-Citramalyl-CoA <=> Acetyl-CoA + Pyruvate (R00237, EC 4.1.3.25). Catalysed by malyl-CoA/(S)-citramalyl-CoA lyase: AKL02_016915.

## Heme biosynthesis, plants and bacteria, glutamate => heme (module M00121, partly present)
1. L-Glutamate <=> L-Glutamyl-tRNA(Glu). tRNA(Glu) + L-Glutamate + ATP <=> L-Glutamyl-tRNA(Glu) + Diphosphate + AMP (R05578, EC 6.1.1.17). Catalysed by glutamyl-tRNA synthetase: AKL02_005825, AKL02_013705.
2. L-Glutamyl-tRNA(Glu) <=> (S)-4-Amino-5-oxopentanoate. Reaction R04109. No gene is listed for this step.
3. (S)-4-Amino-5-oxopentanoate <=> 5-Aminolevulinate. Reaction R02272. No gene is listed for this step.
4. 5-Aminolevulinate <=> Porphobilinogen. 2 5-Aminolevulinate <=> Porphobilinogen + 2 H2O (R00036, EC 4.2.1.24). Catalysed by porphobilinogen synthase: hemB (AKL02_010190).
5. Porphobilinogen <=> Hydroxymethylbilane. 4 Porphobilinogen + H2O <=> Hydroxymethylbilane + 4 Ammonia (R00084, EC 2.5.1.61). Catalysed by hydroxymethylbilane synthase: hemC (AKL02_015540).
6. Hydroxymethylbilane <=> Uroporphyrinogen III. Hydroxymethylbilane <=> Uroporphyrinogen III + H2O (R03165, EC 4.2.1.75). Catalysed by uroporphyrinogen-III synthase: AKL02_020140.
7. Uroporphyrinogen III <=> Coproporphyrinogen III. Uroporphyrinogen III <=> Coproporphyrinogen III + 4 CO2 (R03197, EC 4.1.1.37). Catalysed by uroporphyrinogen decarboxylase: AKL02_015535.
8. Coproporphyrinogen III <=> Protoporphyrinogen IX. Coproporphyrinogen III + Oxygen <=> Protoporphyrinogen IX + 2 CO2 + 2 H2O (R03220, EC 1.3.3.3). Catalysed by coproporphyrinogen III oxidase: hemF (AKL02_015530). Alternatively: Coproporphyrinogen III + 2 S-Adenosyl-L-methionine <=> Protoporphyrinogen IX + 2 CO2 + 2 L-Methionine + 2 5'-Deoxyadenosine (R06895, EC 1.3.98.3). Catalysed by oxygen-independent coproporphyrinogen III oxidase: hemN (AKL02_015650), hemN (AKL02_017780).
9. Protoporphyrinogen IX <=> Protoporphyrin. Protoporphyrinogen IX + 3 Quinone <=> Protoporphyrin + 3 Hydroquinone (R09489, EC 1.3.5.3). Catalysed by menaquinone-dependent protoporphyrinogen oxidase: AKL02_018255. Alternatively: Protoporphyrinogen IX + 3 Acceptor <=> Protoporphyrin + 3 Reduced acceptor (R12605, EC 1.3.99.-). Catalysed by protoporphyrinogen IX oxidase: AKL02_020270.
10. Protoporphyrin <=> Heme. Protoporphyrin + Fe2+ <=> Heme + 2 H+ (R00310, EC 4.98.1.1). Catalysed by protoporphyrin/coproporphyrin ferrochelatase: AKL02_000415.

## Reductive citrate cycle (Arnon-Buchanan cycle) (module M00173, partly present)
1. Acetyl-CoA <=> Pyruvate. Reaction R01196 or R10866. No gene is listed for this step.
2. Pyruvate <=> Phosphoenolpyruvate. ATP + Pyruvate + H2O <=> AMP + Phosphoenolpyruvate + Orthophosphate (R00199, EC 2.7.9.2). Catalysed by pyruvate, water dikinase: ppsA (AKL02_008655). Alternatively: Reaction R00206 (AKL02_014575), as in step 2 of module M00169.
3. Phosphoenolpyruvate <=> Oxaloacetate. Reaction R00345. No gene is listed for this step.
  Alternative to steps 2-3: Pyruvate <=> Oxaloacetate. ATP + Pyruvate + HCO3- <=> ADP + Orthophosphate + Oxaloacetate (R00344, EC 6.4.1.1). Catalysed by pyruvate carboxylase: AKL02_014605.
4. Oxaloacetate <=> (S)-Malate. Reaction R00342 (AKL02_002845, mdh), as in step 10 of module M00009.
5. (S)-Malate <=> Fumarate. Reaction R01082 (fumC), as in step 9 of module M00009.
6. Fumarate <=> Succinate. Reaction R02164 (AKL02_005555, AKL02_005565, sdhC, AKL02_005550), as in step 8 of module M00009.
7. Succinate <=> Succinyl-CoA. Reaction R00405 (sucD, sucC), as in step 7 of module M00009.
8. Succinyl-CoA <=> 2-Oxoglutarate. Reaction R01197. No gene is listed for this step.
9. 2-Oxoglutarate <=> Isocitrate. Reaction R00267 (AKL02_010620, AKL02_010625), as in step 3 of module M00009.
10. Isocitrate <=> cis-Aconitate. Reaction R01900 (acnA), as in step 2 of module M00009.
11. cis-Aconitate <=> Citrate. Reaction R01325 (acnA), as in step 2 of module M00009.
12. Citrate <=> (3S)-Citryl-CoA. Reaction R01322. No gene is listed for this step.
13. (3S)-Citryl-CoA <=> Oxaloacetate + Acetyl-CoA. Reaction R00354. No gene is listed for this step.

## Photorespiration (module M00532, partly present)
1. D-Ribulose 1,5-bisphosphate <=> 2-Phosphoglycolate + 3-Phospho-D-glycerate. D-Ribulose 1,5-bisphosphate + Oxygen <=> 3-Phospho-D-glycerate + 2-Phosphoglycolate (R03140, EC 4.1.1.39). Catalysed by ribulose-bisphosphate carboxylase large chain: AKL02_010375; ribulose-bisphosphate carboxylase small chain: AKL02_010380.
2. 2-Phosphoglycolate <=> Glycolate. 2-Phosphoglycolate + H2O <=> Glycolate + Orthophosphate (R01334, EC 3.1.3.18). Catalysed by phosphoglycolate phosphatase: AKL02_002815, AKL02_007125, AKL02_010415, AKL02_016565.
3. Glycolate + Oxygen <=> Glyoxylate + Hydrogen peroxide (R00475, EC 1.1.3.15). Catalysed by glycolate dehydrogenase FAD-linked subunit: AKL02_014080; glycolate dehydrogenase FAD-binding subunit: AKL02_014075; glycolate dehydrogenase iron-sulfur subunit: glcF (AKL02_014070).
4. Hydrogen peroxide => Oxygen. 2 Hydrogen peroxide <=> Oxygen + 2 H2O (R00009, EC 1.11.1.6). Catalysed by catalase: AKL02_004785.
5. From the product of step 3: Glyoxylate + L-Glutamate <=> 2-Oxoglutarate + Glycine. Glycine + 2-Oxoglutarate <=> Glyoxylate + L-Glutamate (R00372, EC 2.6.1.44). Catalysed by alanine-glyoxylate transaminase / serine-glyoxylate transaminase / serine-pyruvate transaminase: AKL02_015700, AKL02_017520.
  Alternative to step 5: Glyoxylate <=> Glycine. L-Alanine + Glyoxylate <=> Pyruvate + Glycine (R00369, EC 2.6.1.44). Catalysed by alanine-glyoxylate transaminase / serine-glyoxylate transaminase / serine-pyruvate transaminase: AKL02_015700, AKL02_017520.
6. Glycine <=> L-Serine. Reaction R00945 (AKL02_017155), as in step 1 of module M00140.
7. L-Serine + Glyoxylate <=> Hydroxypyruvate + Glycine (R00588, EC 2.6.1.45). Catalysed by alanine-glyoxylate transaminase / serine-glyoxylate transaminase / serine-pyruvate transaminase: AKL02_015700, AKL02_017520.
8. Hydroxypyruvate <=> D-Glycerate. D-Glycerate + NAD+ <=> Hydroxypyruvate + NADH + H+ (R01388, EC 1.1.1.26, 1.1.1.81). Catalysed by glyoxylate reductase: AKL02_016100; glyoxylate/hydroxypyruvate reductase: AKL02_015385. Alternatively: D-Glycerate + NADP+ <=> Hydroxypyruvate + NADPH + H+ (R01392, EC 1.1.1.79, 1.1.1.81). Catalysed by glyoxylate/hydroxypyruvate reductase: AKL02_015385.
9. D-Glycerate <=> 3-Phospho-D-glycerate. Reaction R01514. No gene is listed for this step.
10. From the product of step 7: Glycine <=> Ammonia. Reaction R01221 (gcvP, lpdA, AKL02_006470, gcvT, gcvH), as in step 4 of module M00621.

## Tetrahydrofolate biosynthesis, GTP => THF (module M00126, partly present)
1. GTP <=> Formamidopyrimidine nucleoside triphosphate. Reaction R00428 (AKL02_006890), as in step 1 of module M00988.
2. Formamidopyrimidine nucleoside triphosphate <=> 2,5-Diaminopyrimidine nucleoside triphosphate. Reaction R05046 (AKL02_006890), as in step 2 of module M00988.
3. 2,5-Diaminopyrimidine nucleoside triphosphate <=> 2,5-Diamino-6-(5'-triphosphoryl-3',4'-trihydroxy-2'-oxopentyl)-amino-4-oxopyrimidine. Reaction R05048 (AKL02_006890), as in step 3 of module M00988.
4. 2,5-Diamino-6-(5'-triphosphoryl-3',4'-trihydroxy-2'-oxopentyl)-amino-4-oxopyrimidine <=> 7,8-Dihydroneopterin 3'-triphosphate. Reaction R04639 (AKL02_006890), as in step 4 of module M00988.
5. 7,8-Dihydroneopterin 3'-triphosphate <=> Dihydroneopterin phosphate. Reaction R04638. No gene is listed for this step.
6. Dihydroneopterin phosphate <=> 7,8-Dihydroneopterin. Reaction R04621. No gene is listed for this step.
7. 7,8-Dihydroneopterin <=> 6-(Hydroxymethyl)-7,8-dihydropterin. 7,8-Dihydroneopterin <=> Glycolaldehyde + 6-(Hydroxymethyl)-7,8-dihydropterin (R03504, EC 4.1.2.25). Catalysed by 7,8-dihydroneopterin aldolase/epimerase/oxygenase: AKL02_014565.
8. 6-(Hydroxymethyl)-7,8-dihydropterin <=> 6-Hydroxymethyl-7,8-dihydropterin diphosphate. ATP + 6-(Hydroxymethyl)-7,8-dihydropterin <=> AMP + 6-Hydroxymethyl-7,8-dihydropterin diphosphate (R03503, EC 2.7.6.3). Catalysed by 2-amino-4-hydroxy-6-hydroxymethyldihydropteridine diphosphokinase: folK (AKL02_001205).
9. From the product of step 7: 6-(Hydroxymethyl)-7,8-dihydropterin <=> Dihydropteroate. 6-(Hydroxymethyl)-7,8-dihydropterin + 4-Aminobenzoate <=> Dihydropteroate + H2O (R03066, EC 2.5.1.15). Catalysed by dihydropteroate synthase: folP (AKL02_014560).
10. From the product of step 8: 6-Hydroxymethyl-7,8-dihydropterin diphosphate <=> Dihydropteroate. 6-Hydroxymethyl-7,8-dihydropterin diphosphate + 4-Aminobenzoate <=> Diphosphate + Dihydropteroate (R03067, EC 2.5.1.15). Catalysed by dihydropteroate synthase: folP.
11. Dihydropteroate <=> Dihydrofolate. ATP + Dihydropteroate + L-Glutamate <=> ADP + Orthophosphate + Dihydrofolate (R02237, EC 6.3.2.12, 6.3.2.17). Catalysed by dihydrofolate synthase / folylpolyglutamate synthase: AKL02_000635.
12. Dihydrofolate <=> Tetrahydrofolate. Reaction R00936 or R00939. No gene is listed for this step.

## Histidine biosynthesis, PRPP => histidine (module M00026, partly present)
1. 5-Phospho-alpha-D-ribose 1-diphosphate <=> 1-(5-Phospho-D-ribosyl)-ATP. 1-(5-Phospho-D-ribosyl)-ATP + Diphosphate <=> ATP + 5-Phospho-alpha-D-ribose 1-diphosphate (R01071, EC 2.4.2.17). Catalysed by ATP phosphoribosyltransferase: AKL02_015390; ATP phosphoribosyltransferase regulatory subunit: AKL02_015395.
2. 1-(5-Phospho-D-ribosyl)-ATP <=> Phosphoribosyl-AMP. 1-(5-Phospho-D-ribosyl)-ATP + H2O <=> Phosphoribosyl-AMP + Diphosphate (R04035, EC 3.6.1.31). Catalysed by phosphoribosyl-ATP pyrophosphohydrolase: AKL02_005790.
3. Phosphoribosyl-AMP <=> 5-(5-Phospho-D-ribosylaminoformimino)-1-(5-phosphoribosyl)-imidazole-4-carboxamide. Phosphoribosyl-AMP + H2O <=> 5-(5-Phospho-D-ribosylaminoformimino)-1-(5-phosphoribosyl)-imidazole-4-carboxamide (R04037, EC 3.5.4.19). Catalysed by phosphoribosyl-AMP cyclohydrolase: hisI (AKL02_010685).
4. 5-(5-Phospho-D-ribosylaminoformimino)-1-(5-phosphoribosyl)-imidazole-4-carboxamide <=> N-(5'-Phospho-D-1'-ribulosylformimino)-5-amino-1-(5''-phospho-D-ribosyl)-4-imidazolecarboxamide (R04640, EC 5.3.1.16). Catalysed by phosphoribosylformimino-5-aminoimidazole carboxamide ribotide isomerase: hisA (AKL02_005875).
5. N-(5'-Phospho-D-1'-ribulosylformimino)-5-amino-1-(5''-phospho-D-ribosyl)-4-imidazolecarboxamide <=> D-erythro-1-(Imidazol-4-yl)glycerol 3-phosphate. N-(5'-Phospho-D-1'-ribulosylformimino)-5-amino-1-(5''-phospho-D-ribosyl)-4-imidazolecarboxamide + L-Glutamine <=> D-erythro-1-(Imidazol-4-yl)glycerol 3-phosphate + 1-(5'-Phosphoribosyl)-5-amino-4-imidazolecarboxamide + L-Glutamate (R04558, EC 4.3.2.10). Catalysed by imidazole glycerol-phosphate synthase subunit HisF: hisF (AKL02_005795); imidazole glycerol-phosphate synthase subunit HisH: hisH (AKL02_005890).
6. D-erythro-1-(Imidazol-4-yl)glycerol 3-phosphate <=> 3-(Imidazol-4-yl)-2-oxopropyl phosphate. D-erythro-1-(Imidazol-4-yl)glycerol 3-phosphate <=> 3-(Imidazol-4-yl)-2-oxopropyl phosphate + H2O (R03457, EC 4.2.1.19). Catalysed by imidazoleglycerol-phosphate dehydratase: hisB (AKL02_005895).
7. 3-(Imidazol-4-yl)-2-oxopropyl phosphate <=> L-Histidinol phosphate. L-Histidinol phosphate + 2-Oxoglutarate <=> 3-(Imidazol-4-yl)-2-oxopropyl phosphate + L-Glutamate (R03243, EC 2.6.1.9). Catalysed by histidinol-phosphate aminotransferase: AKL02_012105, AKL02_017510.
8. L-Histidinol phosphate <=> L-Histidinol. Reaction R03013. No gene is listed for this step.
9. L-Histidinol <=> L-Histidinal. L-Histidinol + NAD+ <=> L-Histidinal + NADH + H+ (R03012, EC 1.1.1.23). Catalysed by histidinol dehydrogenase: hisD (AKL02_003090).
10. L-Histidinal <=> L-Histidine. L-Histidinal + H2O + NAD+ <=> L-Histidine + NADH + H+ (R01163, EC 1.1.1.23). Catalysed by histidinol dehydrogenase: hisD.

## Riboflavin biosynthesis, plants and bacteria, GTP => riboflavin/FMN/FAD (module M00125, partly present)
1. GTP <=> 2,5-Diamino-6-(5-phospho-D-ribosylamino)pyrimidin-4(3H)-one. GTP + 4 H2O <=> Formate + 2,5-Diamino-6-(5-phospho-D-ribosylamino)pyrimidin-4(3H)-one + 2 Orthophosphate (R00425, EC 3.5.4.25). Catalysed by GTP cyclohydrolase II: ribA (AKL02_019070); 3,4-dihydroxy 2-butanone 4-phosphate synthase / GTP cyclohydrolase II: ribB (AKL02_015245).
2. 2,5-Diamino-6-(5-phospho-D-ribosylamino)pyrimidin-4(3H)-one <=> 5-Amino-6-(5'-phosphoribosylamino)uracil. 2,5-Diamino-6-(5-phospho-D-ribosylamino)pyrimidin-4(3H)-one + H2O <=> 5-Amino-6-(5'-phosphoribosylamino)uracil + Ammonia (R03459, EC 3.5.4.26). Catalysed by diaminohydroxyphosphoribosylaminopyrimidine deaminase / 5-amino-6-(5-phosphoribosylamino)uracil reductase: ribD (AKL02_015270).
3. 5-Amino-6-(5'-phosphoribosylamino)uracil <=> 5-Amino-6-(5'-phospho-D-ribitylamino)uracil. 5-Amino-6-(5'-phospho-D-ribitylamino)uracil + NADP+ <=> 5-Amino-6-(5'-phosphoribosylamino)uracil + NADPH + H+ (R03458, EC 1.1.1.193). Catalysed by diaminohydroxyphosphoribosylaminopyrimidine deaminase / 5-amino-6-(5-phosphoribosylamino)uracil reductase: ribD.
4. 5-Amino-6-(5'-phospho-D-ribitylamino)uracil <=> 5-Amino-6-(1-D-ribitylamino)uracil. Reaction R07280. No gene is listed for this step.
5. New starting compound: D-Ribulose 5-phosphate <=> L-3,4-Dihydroxybutan-2-one 4-phosphate. D-Ribulose 5-phosphate <=> L-3,4-Dihydroxybutan-2-one 4-phosphate + Formate (R07281, EC 4.1.99.12). Catalysed by 3,4-dihydroxy 2-butanone 4-phosphate synthase / GTP cyclohydrolase II: ribB.
6. 5-Amino-6-(1-D-ribitylamino)uracil + L-3,4-Dihydroxybutan-2-one 4-phosphate <=> 6,7-Dimethyl-8-(D-ribityl)lumazine. 5-Amino-6-(1-D-ribitylamino)uracil + L-3,4-Dihydroxybutan-2-one 4-phosphate <=> 6,7-Dimethyl-8-(D-ribityl)lumazine + 2 H2O + Orthophosphate (R04457, EC 2.5.1.78). Catalysed by 6,7-dimethyl-8-ribityllumazine synthase: AKL02_007635, AKL02_015240.
7. 6,7-Dimethyl-8-(D-ribityl)lumazine <=> Riboflavin. 2 6,7-Dimethyl-8-(D-ribityl)lumazine <=> Riboflavin + 5-Amino-6-(1-D-ribitylamino)uracil (R00066, EC 2.5.1.9). Catalysed by riboflavin synthase: AKL02_015250.
8. Riboflavin <=> FMN. ATP + Riboflavin <=> ADP + FMN (R00549, EC 2.7.1.26). Catalysed by riboflavin kinase / FMN adenylyltransferase: AKL02_007515, AKL02_008310.
9. FMN <=> FAD. ATP + FMN <=> Diphosphate + FAD (R00161, EC 2.7.7.2). Catalysed by riboflavin kinase / FMN adenylyltransferase: AKL02_007515, AKL02_008310.

## Leucine degradation, leucine => acetoacetate + acetyl-CoA (module M00036, partly present)
1. L-Leucine <=> 4-Methyl-2-oxopentanoate. L-Leucine + 2-Oxoglutarate <=> 4-Methyl-2-oxopentanoate + L-Glutamate (R01090, EC 2.6.1.42). Catalysed by branched-chain amino acid aminotransferase: AKL02_013915, AKL02_018555, AKL02_020940.
2. 4-Methyl-2-oxopentanoate + Enzyme N6-(lipoyl)lysine => [Dihydrolipoyllysine-residue (2-methylpropanoyl)transferase] S-(3-methylbutanoyl)dihydrolipoyllysine. 4-Methyl-2-oxopentanoate + Thiamin diphosphate <=> 3-Methyl-1-hydroxybutyl-ThPP + CO2 (R07601, EC 1.2.4.4). Catalysed by 2-oxoisovalerate dehydrogenase E1 component: pdhA (AKL02_004560). Then: 3-Methyl-1-hydroxybutyl-ThPP + Enzyme N6-(lipoyl)lysine <=> [Dihydrolipoyllysine-residue (2-methylpropanoyl)transferase] S-(3-methylbutanoyl)dihydrolipoyllysine + Thiamin diphosphate (R07602, EC 1.2.4.4). Catalysed by 2-oxoisovalerate dehydrogenase E1 component: pdhA.
3. [Dihydrolipoyllysine-residue (2-methylpropanoyl)transferase] S-(3-methylbutanoyl)dihydrolipoyllysine <=> 3-Methylbutanoyl-CoA + Enzyme N6-(dihydrolipoyl)lysine. Reaction R04097. No gene is listed for this step.
4. Enzyme N6-(dihydrolipoyl)lysine <=> Enzyme N6-(lipoyl)lysine. Reaction R07618 (lpdA, AKL02_006470), as in step 6 of module M00009.
5. From the product of step 3: 3-Methylbutanoyl-CoA <=> 3-Methylcrotonyl-CoA. 3-Methylbutanoyl-CoA + FAD <=> 3-Methylcrotonyl-CoA + FADH2 (R04095, EC 1.3.8.4). Catalysed by isovaleryl-CoA dehydrogenase: AKL02_007150.
6. 3-Methylcrotonyl-CoA <=> 3-Methylglutaconyl-CoA. ATP + 3-Methylcrotonyl-CoA + HCO3- <=> ADP + Orthophosphate + 3-Methylglutaconyl-CoA (R04138, EC 6.4.1.4). Catalysed by 3-methylcrotonyl-CoA carboxylase alpha subunit: AKL02_007175; 3-methylcrotonyl-CoA carboxylase beta subunit: AKL02_007170.
7. 3-Methylglutaconyl-CoA <=> (S)-3-Hydroxy-3-methylglutaryl-CoA. (S)-3-Hydroxy-3-methylglutaryl-CoA <=> 3-Methylglutaconyl-CoA + H2O (R02085, EC 4.2.1.18). Catalysed by methylglutaconyl-CoA hydratase: AKL02_007190.
8. (S)-3-Hydroxy-3-methylglutaryl-CoA <=> Acetoacetate. (S)-3-Hydroxy-3-methylglutaryl-CoA <=> Acetyl-CoA + Acetoacetate (R01360, EC 4.1.3.4). Catalysed by hydroxymethylglutaryl-CoA lyase: AKL02_007185.

## KDO2-lipid A biosynthesis, Raetz pathway, LpxL-LpxM type (module M00060, partly present)
1. UDP-N-acetyl-alpha-D-glucosamine <=> UDP-3-O-(3-hydroxytetradecanoyl)-N-acetylglucosamine. (3R)-3-Hydroxytetradecanoyl-[acyl-carrier protein] + UDP-N-acetyl-alpha-D-glucosamine <=> Acyl-carrier protein + UDP-3-O-(3-hydroxytetradecanoyl)-N-acetylglucosamine (R04567, EC 2.3.1.129). Catalysed by UDP-N-acetylglucosamine acyltransferase: lpxA (AKL02_010775).
2. UDP-3-O-(3-hydroxytetradecanoyl)-N-acetylglucosamine <=> UDP-3-O-(3-hydroxytetradecanoyl)-D-glucosamine. Reaction R04587. No gene is listed for this step.
3. UDP-3-O-(3-hydroxytetradecanoyl)-D-glucosamine <=> UDP-2,3-bis(3-hydroxytetradecanoyl)glucosamine. UDP-3-O-(3-hydroxytetradecanoyl)-D-glucosamine + (3R)-3-Hydroxytetradecanoyl-[acyl-carrier protein] <=> UDP-2,3-bis(3-hydroxytetradecanoyl)glucosamine + Acyl-carrier protein (R04550, EC 2.3.1.191). Catalysed by UDP-3-O-[3-hydroxymyristoyl] glucosamine N-acyltransferase: AKL02_008080.
4. UDP-2,3-bis(3-hydroxytetradecanoyl)glucosamine <=> Lipid X. UDP-2,3-bis(3-hydroxytetradecanoyl)glucosamine + H2O <=> UMP + Lipid X (R04549, EC 3.6.1.54). Catalysed by UDP-2,3-diacylglucosamine hydrolase: AKL02_010770.
5. UDP-2,3-bis(3-hydroxytetradecanoyl)glucosamine + Lipid X <=> Lipid A disaccharide. UDP-2,3-bis(3-hydroxytetradecanoyl)glucosamine + Lipid X <=> UDP + Lipid A disaccharide (R04606, EC 2.4.1.182). Catalysed by lipid-A-disaccharide synthase: lpxB (AKL02_010765).
6. Lipid A disaccharide <=> 2,3,2'3'-Tetrakis(3-hydroxytetradecanoyl)-D-glucosaminyl-1,6-beta-D-glucosamine 1,4'-bisphosphate. ATP + Lipid A disaccharide <=> ADP + 2,3,2'3'-Tetrakis(3-hydroxytetradecanoyl)-D-glucosaminyl-1,6-beta-D-glucosamine 1,4'-bisphosphate (R04657, EC 2.7.1.130). Catalysed by tetraacyldisaccharide 4'-kinase: AKL02_000605.
7. 2,3,2'3'-Tetrakis(3-hydroxytetradecanoyl)-D-glucosaminyl-1,6-beta-D-glucosamine 1,4'-bisphosphate <=> 3-Deoxy-D-manno-octulosonyl-lipid IV(A). 2,3,2'3'-Tetrakis(3-hydroxytetradecanoyl)-D-glucosaminyl-1,6-beta-D-glucosamine 1,4'-bisphosphate + CMP-3-deoxy-D-manno-octulosonate <=> 3-Deoxy-D-manno-octulosonyl-lipid IV(A) + CMP (R04658, EC 2.4.99.12). Catalysed by 3-deoxy-D-manno-octulosonic-acid transferase: AKL02_000610, AKL02_002645.
8. 3-Deoxy-D-manno-octulosonyl-lipid IV(A) <=> KDO2-lipid IVA. 3-Deoxy-D-manno-octulosonyl-lipid IV(A) + CMP-3-deoxy-D-manno-octulosonate <=> KDO2-lipid IVA + CMP (R05074, EC 2.4.99.13). Catalysed by 3-deoxy-D-manno-octulosonic-acid transferase: AKL02_000610, AKL02_002645.
9. KDO2-lipid IVA <=> Lauroyl-KDO2-lipid IV(A). Dodecanoyl-[acyl-carrier protein] + KDO2-lipid IVA <=> Lauroyl-KDO2-lipid IV(A) + Acyl-carrier protein (R05146, EC 2.3.1.241). Catalysed by Kdo2-lipid IVA lauroyltransferase/acyltransferase: AKL02_006155.
10. Lauroyl-KDO2-lipid IV(A) <=> KDO2-lipid A. Reaction R05075. No gene is listed for this step.

## C5 isoprenoid biosynthesis, non-mevalonate pathway (module M00096, partly present)
1. D-Glyceraldehyde 3-phosphate + Pyruvate <=> 1-Deoxy-D-xylulose 5-phosphate. Pyruvate + D-Glyceraldehyde 3-phosphate <=> 1-Deoxy-D-xylulose 5-phosphate + CO2 (R05636, EC 2.2.1.7). Catalysed by 1-deoxy-D-xylulose-5-phosphate synthase: AKL02_000860.
2. 1-Deoxy-D-xylulose 5-phosphate <=> 2-C-Methyl-D-erythritol 4-phosphate. Reaction R05688. No gene is listed for this step.
3. 2-C-Methyl-D-erythritol 4-phosphate <=> 4-(Cytidine 5'-diphospho)-2-C-methyl-D-erythritol. 2-C-Methyl-D-erythritol 4-phosphate + CTP <=> 4-(Cytidine 5'-diphospho)-2-C-methyl-D-erythritol + Diphosphate (R05633, EC 2.7.7.60). Catalysed by 2-C-methyl-D-erythritol 4-phosphate cytidylyltransferase / 2-C-methyl-D-erythritol 2,4-cyclodiphosphate synthase: AKL02_010995.
4. 4-(Cytidine 5'-diphospho)-2-C-methyl-D-erythritol <=> 2-Phospho-4-(cytidine 5'-diphospho)-2-C-methyl-D-erythritol. 4-(Cytidine 5'-diphospho)-2-C-methyl-D-erythritol + ATP <=> 2-Phospho-4-(cytidine 5'-diphospho)-2-C-methyl-D-erythritol + ADP (R05634, EC 2.7.1.148). Catalysed by 4-diphosphocytidyl-2-C-methyl-D-erythritol kinase: AKL02_017030.
5. 2-Phospho-4-(cytidine 5'-diphospho)-2-C-methyl-D-erythritol <=> 2-C-Methyl-D-erythritol 2,4-cyclodiphosphate. 2-Phospho-4-(cytidine 5'-diphospho)-2-C-methyl-D-erythritol <=> 2-C-Methyl-D-erythritol 2,4-cyclodiphosphate + CMP (R05637, EC 4.6.1.12). Catalysed by 2-C-methyl-D-erythritol 4-phosphate cytidylyltransferase / 2-C-methyl-D-erythritol 2,4-cyclodiphosphate synthase: AKL02_010995.
6. 2-C-Methyl-D-erythritol 2,4-cyclodiphosphate <=> 1-Hydroxy-2-methyl-2-butenyl 4-diphosphate. 2-C-Methyl-D-erythritol 2,4-cyclodiphosphate + 2 Reduced ferredoxin <=> 1-Hydroxy-2-methyl-2-butenyl 4-diphosphate + H2O + 2 Oxidized ferredoxin (R08689, EC 1.17.7.1). Catalysed by (E)-4-hydroxy-3-methylbut-2-enyl-diphosphate synthase: ispG (AKL02_012055). Alternatively: 1-Hydroxy-2-methyl-2-butenyl 4-diphosphate + H2O + Oxidized flavodoxin <=> 2-C-Methyl-D-erythritol 2,4-cyclodiphosphate + Reduced flavodoxin (R10859, EC 1.17.7.3). Catalysed by (E)-4-hydroxy-3-methylbut-2-enyl-diphosphate synthase: ispG.
7. 1-Hydroxy-2-methyl-2-butenyl 4-diphosphate <=> Isopentenyl diphosphate. 1-Hydroxy-2-methyl-2-butenyl 4-diphosphate + 2 Reduced ferredoxin + 2 H+ <=> Isopentenyl diphosphate + 2 Oxidized ferredoxin + H2O (R05884, EC 1.17.7.4). Catalysed by 4-hydroxy-3-methylbut-2-en-1-yl diphosphate reductase: ispH (AKL02_001190).
8. Isopentenyl diphosphate <=> Dimethylallyl diphosphate (R01123, EC 5.3.3.2). Catalysed by isopentenyl-diphosphate Delta-isomerase: AKL02_019880.

## Pimeloyl-ACP biosynthesis, BioC-BioH pathway, malonyl-ACP => pimeloyl-ACP (module M00572, partly present)
1. Malonyl-[acyl-carrier protein] <=> Malonyl-[acp] methyl ester. Reaction R09543. No gene is listed for this step.
2. Malonyl-[acp] methyl ester <=> 3-Ketoglutaryl-[acp] methyl ester. Malonyl-[acp] methyl ester + Malonyl-[acyl-carrier protein] <=> 3-Ketoglutaryl-[acp] methyl ester + CO2 + Acyl-carrier protein (R10115, EC 2.3.1.179, 2.3.1.41). Catalysed by 3-oxoacyl-[acyl-carrier-protein] synthase I: fabB; 3-oxoacyl-[acyl-carrier-protein] synthase II: fabF.
3. 3-Ketoglutaryl-[acp] methyl ester <=> 3-Hydroxyglutaryl-[acp] methyl ester. 3-Ketoglutaryl-[acp] methyl ester + NADPH + H+ <=> 3-Hydroxyglutaryl-[acp] methyl ester + NADP+ (R10116, EC 1.1.1.100). Catalysed by 3-oxoacyl-[acyl-carrier protein] reductase: AKL02_001855, AKL02_009460, fabG, AKL02_014660, AKL02_017860.
4. 3-Hydroxyglutaryl-[acp] methyl ester <=> Enoylglutaryl-[acp] methyl ester. 3-Hydroxyglutaryl-[acp] methyl ester <=> Enoylglutaryl-[acp] methyl ester + H2O (R10117, EC 4.2.1.59). Catalysed by 3-hydroxyacyl-[acyl-carrier-protein] dehydratase: fabZ.
5. Enoylglutaryl-[acp] methyl ester <=> Glutaryl-[acp] methyl ester. Enoylglutaryl-[acp] methyl ester + NADPH + H+ <=> Glutaryl-[acp] methyl ester + NADP+ (R10118, EC 1.3.1.10). Catalysed by enoyl-[acyl-carrier protein] reductase I: fabI, AKL02_014370.
6. Glutaryl-[acp] methyl ester <=> 3-Ketopimeloyl-[acp] methyl ester. Glutaryl-[acp] methyl ester + Malonyl-[acyl-carrier protein] <=> 3-Ketopimeloyl-[acp] methyl ester + CO2 + Acyl-carrier protein (R10119, EC 2.3.1.179, 2.3.1.41). Catalysed by 3-oxoacyl-[acyl-carrier-protein] synthase I: fabB; 3-oxoacyl-[acyl-carrier-protein] synthase II: fabF.
7. 3-Ketopimeloyl-[acp] methyl ester <=> 3-Hydroxypimeloyl-[acp] methyl ester. 3-Ketopimeloyl-[acp] methyl ester + NADPH + H+ <=> 3-Hydroxypimeloyl-[acp] methyl ester + NADP+ (R10120, EC 1.1.1.100). Catalysed by 3-oxoacyl-[acyl-carrier protein] reductase: AKL02_001855, AKL02_009460, fabG, AKL02_014660, AKL02_017860.
8. 3-Hydroxypimeloyl-[acp] methyl ester <=> Enoylpimeloyl-[acp] methyl ester. 3-Hydroxypimeloyl-[acp] methyl ester <=> Enoylpimeloyl-[acp] methyl ester + H2O (R10121, EC 4.2.1.59). Catalysed by 3-hydroxyacyl-[acyl-carrier-protein] dehydratase: fabZ.
9. Enoylpimeloyl-[acp] methyl ester <=> Pimeloyl-[acyl-carrier protein] methyl ester. Enoylpimeloyl-[acp] methyl ester + NADPH + H+ <=> Pimeloyl-[acyl-carrier protein] methyl ester + NADP+ (R10122, EC 1.3.1.10). Catalysed by enoyl-[acyl-carrier protein] reductase I: fabI, AKL02_014370.
10. Pimeloyl-[acyl-carrier protein] methyl ester <=> Pimeloyl-[acyl-carrier protein]. Reaction R09725. No gene is listed for this step.

## Methionine biosynthesis, aspartate => homoserine => methionine (module M00017, partly present)
1. L-Aspartate <=> 4-Phospho-L-aspartate. Reaction R00480 (AKL02_002655, AKL02_002725), as in step 1 of module M00016.
2. 4-Phospho-L-aspartate <=> L-Aspartate 4-semialdehyde. Reaction R02291 (AKL02_014030), as in step 2 of module M00016.
3. L-Aspartate 4-semialdehyde <=> L-Homoserine. L-Homoserine + NAD+ <=> L-Aspartate 4-semialdehyde + NADH + H+ (R01773, EC 1.1.1.3). Catalysed by homoserine dehydrogenase: AKL02_005855. Alternatively: L-Homoserine + NADP+ <=> L-Aspartate 4-semialdehyde + NADPH + H+ (R01775, EC 1.1.1.3). Catalysed by homoserine dehydrogenase: AKL02_005855.
4. L-Homoserine <=> O-Succinyl-L-homoserine. Succinyl-CoA + L-Homoserine <=> CoA + O-Succinyl-L-homoserine (R01777, EC 2.3.1.46). Catalysed by homoserine O-acetyltransferase/O-succinyltransferase: AKL02_001595; homoserine O-succinyltransferase/O-acetyltransferase: AKL02_009610.
5. O-Succinyl-L-homoserine <=> L-Cystathionine. Reaction R03260. No gene is listed for this step.
6. From the product of step 3: L-Homoserine <=> O-Phospho-L-homoserine. Reaction R01771. No gene is listed for this step.
7. O-Phospho-L-homoserine <=> L-Cystathionine. Reaction R13363. No gene is listed for this step.
8. L-Cystathionine <=> L-Homocysteine. L-Cystathionine + H2O <=> L-Homocysteine + Ammonia + Pyruvate (R01286, EC 4.4.1.13). Catalysed by cysteine-S-conjugate beta-lyase: AKL02_001360.
9. L-Homocysteine <=> L-Methionine. 5-Methyltetrahydrofolate + L-Homocysteine <=> Tetrahydrofolate + L-Methionine (R00946, EC 2.1.1.13). Catalysed by 5-methyltetrahydrofolate--homocysteine methyltransferase: bmt (AKL02_007595), AKL02_011075.

## Shikimate pathway, phosphoenolpyruvate + erythrose-4P => chorismate (module M00022, partly present)
1. Phosphoenolpyruvate + D-Erythrose 4-phosphate <=> 2-Dehydro-3-deoxy-D-arabino-heptonate 7-phosphate. Reaction R01826. No gene is listed for this step.
2. 2-Dehydro-3-deoxy-D-arabino-heptonate 7-phosphate <=> 3-Dehydroquinate. 2-Dehydro-3-deoxy-D-arabino-heptonate 7-phosphate <=> 3-Dehydroquinate + Orthophosphate (R03083, EC 4.2.3.4). Catalysed by 3-dehydroquinate synthase: AKL02_009980.
3. 3-Dehydroquinate <=> 3-Dehydroshikimate. 3-Dehydroquinate <=> 3-Dehydroshikimate + H2O (R03084, EC 4.2.1.10). Catalysed by 3-dehydroquinate dehydratase II: aroQ (AKL02_009345), AKL02_012925.
4. 3-Dehydroshikimate <=> Shikimate. Shikimate + NADP+ <=> 3-Dehydroshikimate + NADPH + H+ (R02413, EC 1.1.1.25). Catalysed by shikimate dehydrogenase: AKL02_020280.
5. Shikimate <=> Shikimate 3-phosphate. ATP + Shikimate <=> ADP + Shikimate 3-phosphate (R02412, EC 2.7.1.71). Catalysed by shikimate kinase: AKL02_009975.
